Amino Acid Metabolism in Limosilactobacillus reuteri
Subsystem of Lreu_JCM1112 (Lactobacillus_reuteri_MM41A_GEM), a genome-scale metabolic model of Limosilactobacillus reuteri. It holds 15 reactions and 13 genes.
The model file names no subsystems; reactions are grouped by the subsystem or pathway that their identifiers have in BiGG, VMH, KEGG or MetaCyc, so a group may be only a fragment of its pathway.

1. 2 hydroxy 3 methylbutanoate dehydrogenase
   3-Methyl-2-oxobutanoate + H+ + NADH ⇌ 2 hydroxy 3 methyl butanoate + NAD+  (cytosol)
   Genes: LAR_RS09870

2. 2 hydroxy 3 methylpentanoate dehydrogenase
   (S)-3-Methyl-2-oxopentanoate + H+ + NADH ⇌ 2 hydroxy 3 methyl pentanoate + NAD+  (cytosol)
   Genes: LAR_RS09870

3. L 2 hydroxyisocaproate dehydrogenase
   4-Methyl-2-oxopentanoate + H+ + NADH ⇌ L 2 hydroxyisocaproate + NAD+  (cytosol)
   Genes: (LAR_RS09870 or (LAR_RS01005 or lp_2349_missing or lp_0350_missing)) or (LAR_RS10050 or RLRE00183 or LAR_RS01005)

4. acetyldiaminopimelate transaminase
   2-Oxoglutarate [cytosol] + H+ [cytosol] + N6 Acetyl LL 2 6 diaminoheptanedioate [cytosol] ⇌ N Acetyl L 2 amino 6 oxopimelate [default] + L-Glutamate [cytosol]
   Genes: LAR_RS04020

5. aspartate transaminase
   4-Hydroxy-L-glutamate + 2-Oxoglutarate ⇌ D-4-Hydroxy-2-oxoglutarate + L-Glutamate  (cytosol)
   Genes: LAR_RS01830

6. aspartate transaminase
   2-Oxoglutarate + L-Cysteine ⇌ L-Glutamate + Mercaptopyruvate  (cytosol)
   Genes: LAR_RS01830

7. ornithine transacetylase, EC 2.3.1.35
   N2-Acetyl-L-ornithine + L-Glutamate ⇌ N-Acetyl-L-glutamate + L Ornithine  (cytosol)
   Genes: LAR_RS01030 or LAR_RS09025

8. 2 oxobutanoyl coa phosphotransacetylation
   2-Methylbutanoyl-CoA + Phosphate → 2 methylbutanoyl p + CoA  (cytosol)
   Genes: LAR_RS02120

9. 2 methylbutanoyl p acyl kinase
   2 methylbutanoyl p + ADP → 2 methyl butanoic acid + ATP  (cytosol)
   Genes: LLMG_RS11480_missing or LAR_RS02955

10. 2 methylbutanoic acid transport H symport
   2 methyl butanoic acid [cytosol] + H+ [cytosol] ⇌ 2 methyl butanoic acid [extracellular space] + H+ [extracellular space]

11. Isovaleryl coa phosphotransacetylation
   Isovaleryl-CoA + Phosphate → CoA + Isovaleryl phosphate  (cytosol)
   Genes: LAR_RS02120

12. Isovaleryl p acyl kinase
   ADP + Isovaleryl phosphate → 3 methylbutanoic acid + ATP  (cytosol)
   Genes: LLMG_RS11480_missing or LAR_RS02955

13. Isobutyryl phosphotransacetylase
   Isobutyryl-CoA + Phosphate → CoA + Isobutyryl phosphate  (cytosol)
   Genes: LAR_RS02120

14. Isobutyryl p acyl kinase
   ADP + Isobutyryl phosphate → 2 methylpropanoic acid + ATP  (cytosol)
   Genes: LLMG_RS11480_missing or LAR_RS02955

15. 2 methylpropanoic acid transport H symport
   2 methylpropanoic acid [cytosol] + H+ [cytosol] ⇌ 2 methylpropanoic acid [extracellular space] + H+ [extracellular space]

Genes: LAR_RS09870, LAR_RS01005, lp_2349_missing, lp_0350_missing, LAR_RS10050, RLRE00183, LLMG_RS11480_missing, LAR_RS02955, LAR_RS04020, LAR_RS01830, LAR_RS01030, LAR_RS09025, LAR_RS02120